Tricarboxylic acid cycle and glyoxylate/dicarboxylate metabolism in Homo sapiens
Subsystem of blankName (saracardoso/Metabolic_Models), a genome-scale metabolic model of Homo sapiens. It holds 47 reactions and 53 genes.

1. MAR04111, EC 1.1.1.42
   H+ + oxalosuccinate → AKG + CO2  (cytosol)
   Genes: IDH1 or IDH2
   Evidence: PMID 16489927, 9866202

2. MAR04112, EC 1.1.1.42
   H+ + oxalosuccinate → AKG + CO2  (mitochondria)
   Genes: IDH1 or IDH2
   Evidence: PMID 16489927, 9866202

3. MAR04209, EC 1.2.4.2
   AKG + H+ + thiamin-PP → 3-carboxy-1-hydroxypropyl-ThPP + CO2  (mitochondria)
   Genes: OGDH or DHTKD1 or OGDHL
   Evidence: PMID 10676873, 3207422 Closed in the default model.

4. MAR06413, EC 1.2.4.2
   3-carboxy-1-hydroxypropyl-ThPP + lipoamide → S-succinyldihydrolipoamide + thiamin-PP  (mitochondria)
   Genes: OGDH or DHTKD1 or OGDHL
   Evidence: PMID 10676873 Closed in the default model.

5. MAR06414, EC 2.3.1.61
   CoA + S-succinyldihydrolipoamide ⇌ dihydrolipoamide + succinyl-CoA  (mitochondria)
   Genes: DLST
   Evidence: PMID 8076640, 9620315

6. MAR03787, EC 2.8.3.5
   acetoacetate + succinyl-CoA → acetoacetyl-CoA + succinate  (mitochondria)
   Genes: OXCT1 or OXCT2
   Evidence: PMID 8751852 Closed in the default model.

7. MAR04147, EC 6.2.1.4
   CoA + GTP + succinate ⇌ GDP + Pi + succinyl-CoA  (mitochondria)
   Genes: (SUCLG1 and SUCLG2) or (SUCLA2 and SUCLG1)
   Evidence: PMID 2943604, 3422742, 3956747, 9765291

8. MAR04152, EC 6.2.1.5
   ADP + Pi + succinyl-CoA ⇌ ATP + CoA + succinate  (mitochondria)
   Genes: (SUCLG1 and SUCLG2) or (SUCLA2 and SUCLG1)
   Evidence: PMID 2943604, 3956747, 9765291

9. MAR04652, EC 1.3.5.1
   fumarate + ubiquinol ⇌ succinate + ubiquinone  (mitochondria)
   Genes: SDHA and SDHB and SDHC and SDHD
   Evidence: PMID 2843227

10. MAR08743, EC 1.3.5.1
   FADH2 + fumarate ⇌ FAD + succinate  (mitochondria)
   Genes: SDHA and SDHB and SDHC and SDHD

11. MAR05297, EC 1.2.4.2
   AKG + CoA + NAD+ → CO2 + NADH + succinyl-CoA  (mitochondria)
   Genes: DLD and OGDH and DLST
   Evidence: PMID 18004749, 18206986, 3207422

12. MAR06411, EC 1.2.4.2
   AKG + H+ + lipoamide → CO2 + S-succinyldihydrolipoamide  (mitochondria)
   Genes: OGDH or DHTKD1 or OGDHL
   Evidence: PMID 10676873

13. MAR04113, EC 1.1.1.42
   H+ + oxalosuccinate → AKG + CO2  (peroxisome)
   Genes: IDH1 or IDH2
   Evidence: PMID 16489927, 9866202

14. MAR04149, EC 2.3.3.8
   ATP + citrate + CoA → acetyl-CoA + ADP + OAA + Pi  (cytosol)
   Genes: ACLY
   Evidence: PMID 1371749, 7417478

15. MAR04139, EC 1.1.1.37
   H+ + NADH + OAA → malate + NAD+  (cytosol)
   Genes: MDH1 or MDH1B
   Evidence: PMID 6625603, 7305925 Closed in the default model.

16. MAR04408, EC 4.2.1.2
   fumarate + H2O ⇌ malate  (cytosol)
   Genes: FH
   Evidence: PMID 7287666

17. MAR04410, EC 4.2.1.2
   fumarate + H2O ⇌ malate  (mitochondria)
   Genes: FH
   Evidence: PMID 7287666

18. MAR04141, EC 1.1.1.37
   H+ + NADH + OAA ⇌ malate + NAD+  (mitochondria)
   Genes: MDH2
   Evidence: PMID 6625603, 7305925

19. MAR04454, EC 4.2.1.3
   citrate → isocitrate  (cytosol)
   Genes: ACO1 or IREB2
   Evidence: PMID 15263083, 16511074 Closed in the default model.

20. MAR00710, EC 1.1.1.42
   isocitrate + NADP+ → AKG + CO2 + NADPH  (cytosol)
   Genes: IDH1 or IDH2
   Evidence: PMID 10521434, 15173171

21. MAR04585, EC 1.1.1.42
   H+ + NADPH + oxalosuccinate ⇌ isocitrate + NADP+  (cytosol)
   Genes: IDH1 or IDH2
   Evidence: PMID 10521434, 16489927, 9866202

22. MAR04458, EC 4.2.1.3
   cis-aconitate + H2O → citrate  (mitochondria)
   Genes: ACO2 or ACO1
   Evidence: PMID 15263083, 16511074 Closed in the default model.

23. MAR04145, EC 2.3.3.1, 2.3.3.3
   citrate + CoA + H+ → acetyl-CoA + H2O + OAA  (mitochondria)
   Genes: CS
   Evidence: PMID 12549038 Closed in the default model.

24. MAR04456, EC 4.2.1.3
   citrate → isocitrate  (mitochondria)
   Genes: ACO2 or ACO1
   Evidence: PMID 15263083, 16511074 Closed in the default model.

25. MAR03957, EC 1.1.1.41
   isocitrate + NAD+ → AKG + CO2 + NADH  (mitochondria)
   Genes: IDH3G or IDH3B or IDH3A Closed in the default model.

26. MAR03958, EC 1.1.1.42
   isocitrate + NADP+ → AKG + CO2 + NADPH  (mitochondria)
   Genes: IDH1 or IDH2

27. MAR04586, EC 1.1.1.42
   H+ + NADPH + oxalosuccinate ⇌ isocitrate + NADP+  (mitochondria)
   Genes: IDH1 or IDH2
   Evidence: PMID 10521434, 16489927, 9866202

28. MAR04588, EC 1.1.1.42
   H+ + NADH + oxalosuccinate ⇌ isocitrate + NAD+  (mitochondria)
   Genes: IDH1 or IDH2
   Evidence: PMID 10521434, 16489927, 18484410, 9866202

29. MAR05294, EC 4.1.-.-
   citrate → acetate + OAA  (mitochondria)
   Genes: CLYBL
   Evidence: PMID 11741334 Closed in the default model.

30. MAR04465, EC 1.1.1.79, 1.1.1.81
   H+ + hydroxypyruvate + NADPH → glycerate + NADP+  (cytosol)
   Genes: GRHPR
   Evidence: PMID 2689175, 4835376, 8120891, 9463747

31. MAR08781
   ATP + glycerate → 2-phospho-D-glycerate + ADP + H+  (cytosol) Closed in the default model.

32. MAR04587, EC 1.1.1.42
   H+ + NADPH + oxalosuccinate ⇌ isocitrate + NADP+  (peroxisome)
   Genes: IDH1 or IDH2
   Evidence: PMID 10521434, 16489927, 9866202

33. MAR04589, EC 4.2.1.3
   cis-aconitate + H2O → isocitrate  (mitochondria)
   Genes: ACO2 or ACO1
   Evidence: PMID 15263083, 16511074 Closed in the default model.

34. MAR07706, EC 1.1.3.15
   glycolate + O2 → glyoxalate + H2O2  (peroxisome)
   Genes: HAO1 or HAO2 Closed in the default model.

35. MAR07704, EC 1.1.3.15
   glyoxalate + H2O + O2 → H+ + H2O2 + oxalate  (peroxisome)
   Genes: HAO1 or HAO2 Closed in the default model.

36. MAR08772, EC 2.7.1.3
   ATP + D-xylulose → ADP + D-xylulose-1-phosphate + H+  (cytosol)
   Genes: KHK Closed in the default model.

37. MAR08773, EC 4.1.2.13
   D-xylulose-1-phosphate → DHAP + glycolaldehyde  (cytosol)
   Genes: ALDOC or ALDOB or ALDOA or LOC112694756 Closed in the default model.

38. MAR08775, EC 1.2.1.4, 1.2.1.5
   glycolaldehyde + H2O + NAD+ → glycolate + 2 H+ + NADH  (cytosol)
   Genes: ALDH3B1 or ALDH3A2 or ALDH3A1 or ALDH3B2 or ALDH9A1 or ALDH7A1 or ALDH1A3

39. MAR08774
   H+ + hydroxypyruvate → CO2 + glycolaldehyde  (cytosol)

40. MAR08777
   H+ + hydroxypyruvate → CO2 + glycolaldehyde  (mitochondria) Closed in the default model.

41. MAR08778, EC 1.2.1.3
   glycolaldehyde + H2O + NAD+ → glycolate + 2 H+ + NADH  (mitochondria)
   Genes: ALDH3A2 or ALDH2 or ALDH1B1 or ALDH9A1 or ALDH7A1 Closed in the default model.

42. MAR08779
   glyoxalate + H+ + NADPH → glycolate + NADP+  (mitochondria)
   Genes: GRHPR

43. MAR08780, EC 1.1.1.27
   glyoxalate + H2O + NAD+ → 2 H+ + NADH + oxalate  (cytosol)
   Genes: LDHB or UEVLD or LDHC or LDHAL6A or LDHD or LDHAL6B

44. MAR08782, EC 1.1.1.79, 1.1.1.81
   H+ + hydroxypyruvate + NADH → glycerate + NAD+  (cytosol)
   Genes: GRHPR

45. Hydroxypyruvate Reductase (NADH), EC 1.1.1.27
   3 H+ + 2 hydroxypyruvate + NADH → NAD+ + 2 (S)-Glycerate  (cytosol)
   Genes: (LDHB and LDHA) or LDHB or LDHA or LDHC or LDHAL6A or LDHD or LDHAL6B
   Evidence: PMID 14635115, 5635456

46. Malate Dehydrogenase, Peroxisomal
   NAD+ + malate ⇌ H+ + NADH + OAA  (peroxisome)
   Evidence: PMID 17173541

47. Citrate Lyase, EC 4.1.3.6
   citrate → acetate + OAA  (cytosol)
   Genes: CLYBL
   Evidence: PMID 11741334 Closed in the default model.